Cardiolipin Biosynthesis CL(13:0/17:0/18:2(9Z,11Z)/23:0) (SMP0195274)

Organism: Homo sapiens
Category: Metabolite Pathway / Metabolic

Description:
Cardiolipin (CL) is an important component of the inner mitochondrial membrane where it constitutes about 20% of the total lipid composition. It is essential for the optimal function of numerous enzymes that are involved in mitochondrial energy metabolism (Wikipedia). Cardiolipin biosynthesis occurs mainly in the mitochondria, but there also exists an alternative synthesis route for CDP-diacylglycerol that takes place in the endoplasmic reticulum. This second route may supplement this pathway. All membrane-localized enzymes are coloured dark green in the image. First, dihydroxyacetone phosphate (or glycerone phosphate) from glycolysis is used by the cytosolic enzyme glycerol-3-phosphate dehydrogenase [NAD(+)] to synthesize sn-glycerol 3-phosphate. Second, the mitochondrial outer membrane enzyme glycerol-3-phosphate acyltransferase esterifies an acyl-group to the sn-1 position of sn-glycerol 3-phosphate to form 1-acyl-sn-glycerol 3-phosphate (lysophosphatidic acid or LPA). Third, the enzyme 1-acyl-sn-glycerol-3-phosphate acyltransferase converts LPA into phosphatidic acid (PA or 1,2-diacyl-sn-glycerol 3-phosphate) by esterifying an acyl-group to the sn-2 position of the glycerol backbone. PA is then transferred to the inner mitochondrial membrane to continue cardiolipin synthesis. Fourth, magnesium-dependent phosphatidate cytidylyltransferase catalyzes the conversion of PA into CDP-diacylglycerol. Fifth, CDP-diacylglycerol--glycerol-3-phosphate 3-phosphatidyltransferase synthesizes phosphatidylglycerophosphate (PGP). Sixth, phosphatidylglycerophosphatase and protein-tyrosine phosphatase dephosphorylates PGP to form phosphatidylglycerol (PG). Last, cardiolipin synthase catalyzes the synthesis of cardiolipin by transferring a phosphatidyl group from a second CDP-diacylglycerol to PG. It requires a divalent metal cation cofactor.

References:
PMID 16678169, PMID 21173190, PMID 22409430, PMID 18238778, PMID 16460752, PMID 24549054, PMID 7772607, PMID 14702039, PMID 17974005